Pathway: DNA replication - Clostridium sp. LQ25
KEGG pathway clol03030
Organism: Clostridium sp. LQ25 (Prokaryotes > Bacteria > Clostridia > Clostridium)
The steps and any description are KEGG's general ones. This genome's genes are matched to them by orthology.
Only part of this genome's gene assignments is listed here.
Class: Genetic Information Processing > Replication and repair

[Genes]
ligA (ONV75_01935): DNA ligase (NAD+) [K01972; EC 6.5.1.2]
dnaB (ONV75_07855): replicative DNA helicase [K02314; EC 5.6.2.3]
dnaG (ONV75_04025): DNA primase [K02316; EC 2.7.7.101]
polA (ONV75_05155): DNA polymerase I [K02335; EC 2.7.7.7]
dnaN (ONV75_00010): DNA polymerase III subunit beta [K02338; EC 2.7.7.7]
holA (ONV75_03865): DNA polymerase III subunit delta [K02340; EC 2.7.7.7]
ONV75_05490: 3'-5' exonuclease [K02342; EC 2.7.7.7]
